chorismate biosynthesis from 3-dehydroquinate in an organism that the file does not name
Subsystem of halo_metacycmodel_50 (Halo-GEM), a genome-scale metabolic model of an organism that the file does not name. It holds 5 reactions and 5 genes.

1. 3-dehydroquinate dehydratase, EC 4.2.1.10
   3-dehydroquinate <-> 3-dehydroshikimate + H2O  (system)
   Genes: g1826

2. shikimate 5-dehydrogenase;shikimate dehydrogenase, EC 1.1.1.25
   3-dehydroshikimate + NADPH + H+ -> NADP+ + shikimate  (system)
   Genes: g2581

3. shikimate kinase, EC 2.7.1.71
   ATP + shikimate <-> ADP + H+ + shikimate 3-phosphate  (system)
   Genes: g2682

4. 5-enolpyruvoylshikimate-3-phosphate synthase;3-phosphoshikimate 1-carboxyvinyltransferase, EC 2.5.1.19
   phosphoenolpyruvate + shikimate 3-phosphate <-> 5-enolpyruvoyl-shikimate 3-phosphate + phosphate  (system)
   Genes: g0038

5. chorismate synthase, EC 4.2.3.5
   5-enolpyruvoyl-shikimate 3-phosphate -> chorismate + phosphate  (system)
   Genes: g3142

Genes: g3142, g1826, g0038, g2682, g2581